# Metabolic pathways - Janthinobacterium sp. LM6 (part 7 of 8)
KEGG pathway jal01100
Organism: Janthinobacterium sp. LM6 (Prokaryotes > Bacteria > Betaproteobacteria > Janthinobacterium)
Genes are placed on KEGG's reference pathway by orthology. The organism may not use every step.

[Further reactions]
Heme <=> Heme O. Heme + H2O + trans,trans-Farnesyl diphosphate <=> Heme O + Diphosphate (R07411, EC 2.5.1.141). Catalysed by heme o synthase: BZG29_05410.
Heme O <=> Heme A. Heme O + H2O + 2 Acceptor <=> Heme A + 2 Reduced acceptor (R07412, EC 1.17.99.9). Catalysed by heme a synthase: BZG29_05405.
Hydroxyproline <=> L-1-Pyrroline-3-hydroxy-5-carboxylate. Hydroxyproline + NAD+ <=> L-1-Pyrroline-3-hydroxy-5-carboxylate + NADH + H+ (R03291, EC 1.5.1.2). Catalysed by pyrroline-5-carboxylate reductase: BZG29_05265.
Hydroxyproline <=> L-1-Pyrroline-3-hydroxy-5-carboxylate. Hydroxyproline + NADP+ <=> L-1-Pyrroline-3-hydroxy-5-carboxylate + NADPH + H+ (R03293, EC 1.5.1.2). Catalysed by pyrroline-5-carboxylate reductase: BZG29_05265.
alpha-D-Ribose 1-phosphate <=> D-Ribose 5-phosphate (R01057, EC 5.4.2.2, 5.4.2.7). Catalysed by phosphoglucomutase: BZG29_23690; phosphopentomutase: BZG29_06065; phosphomannomutase / phosphoglucomutase: BZG29_24940.
UMP <=> UTP. UTP + H2O <=> UMP + Diphosphate (R00662, EC 3.6.1.-). Catalysed by nucleoside triphosphate pyrophosphatase: BZG29_24090; UTP pyrophosphatase: BZG29_09815.
UMP <=> Uridine. UMP + H2O <=> Uridine + Orthophosphate (R00963, EC 3.1.3.5). Catalysed by 5'-nucleotidase: BZG29_06000, BZG29_17830; 5'/3'-nucleotidase: BZG29_21330.
UMP <=> Uracil. UMP + Diphosphate <=> Uracil + 5-Phospho-alpha-D-ribose 1-diphosphate (R00966, EC 2.4.2.9). Catalysed by uracil phosphoribosyltransferase: BZG29_17250; pyrimidine operon attenuation protein / uracil phosphoribosyltransferase: BZG29_25000.
UMP <=> Uridine. UTP + Uridine <=> UDP + UMP (R00967). Catalysed by uridine kinase: BZG29_10900.
UMP <=> Uridine. GTP + Uridine <=> GDP + UMP (R00968, EC 2.7.1.48). Catalysed by uridine kinase: BZG29_10900.
UMP <=> Uridine. ITP + Uridine <=> IDP + UMP (R00970). Catalysed by uridine kinase: BZG29_10900.
UMP <=> Uridine. dGTP + Uridine <=> dGDP + UMP (R01880). Catalysed by uridine kinase: BZG29_10900.
UMP <=> Uridine. dTTP + Uridine <=> dTDP + UMP (R02097). Catalysed by uridine kinase: BZG29_10900.
UMP <=> Uridine. dCTP + Uridine <=> dCDP + UMP (R02327). Catalysed by uridine kinase: BZG29_10900.
UMP <=> Uridine. dUTP + Uridine <=> dUDP + UMP (R02332). Catalysed by uridine kinase: BZG29_10900.
UMP <=> Uracil. UMP + H2O <=> Uracil + D-Ribose 5-phosphate (R12955, EC 3.2.2.10). Catalysed by pyrimidine/purine-5'-nucleotide nucleosidase: BZG29_17755.
Riboflavin <=> FMN. FMN + H2O <=> Riboflavin + Orthophosphate (R00548, EC 3.1.3.102). Catalysed by FMN hydrolase / 5-amino-6-(5-phospho-D-ribitylamino)uracil phosphatase: BZG29_26860.
Thiamin diphosphate <=> Thiamin monophosphate. Thiamin diphosphate + H2O <=> Thiamin monophosphate + Orthophosphate (R00615, EC 3.6.1.-). Catalysed by ribosome biogenesis GTPase / thiamine phosphate phosphatase: BZG29_01600, BZG29_08610.
Thiamin diphosphate <=> Thiamin triphosphate. Thiamin diphosphate + ADP <=> Thiamin triphosphate + AMP (R11319, EC 2.7.4.3). Catalysed by adenylate kinase: BZG29_07980.
1-Phosphatidyl-D-myo-inositol <=> Inositol 1-phosphate. 1-Phosphatidyl-D-myo-inositol + H2O <=> Inositol 1-phosphate + 1,2-Diacyl-sn-glycerol (R03332, EC 3.1.4.3). Catalysed by phospholipase C: BZG29_07320.
Inositol 1-phosphate <=> myo-Inositol. Inositol 1-phosphate + H2O <=> myo-Inositol + Orthophosphate (R01185, EC 3.1.3.25). Catalysed by myo-inositol-1(or 4)-monophosphatase: BZG29_09750, BZG29_24755.
myo-Inositol <=> 2,4,6/3,5-Pentahydroxycyclohexanone. myo-Inositol + NAD+ <=> 2,4,6/3,5-Pentahydroxycyclohexanone + NADH + H+ (R01183, EC 1.1.1.18). Catalysed by myo-inositol 2-dehydrogenase / D-chiro-inositol 1-dehydrogenase: BZG29_12430, BZG29_12435, BZG29_24745.
2,4,6/3,5-Pentahydroxycyclohexanone <=> 3D-3,5/4-Trihydroxycyclohexane-1,2-dione. 2,4,6/3,5-Pentahydroxycyclohexanone <=> 3D-3,5/4-Trihydroxycyclohexane-1,2-dione + H2O (R02782, EC 4.2.1.44). Catalysed by inosose dehydratase: BZG29_12470, BZG29_24730.
3D-3,5/4-Trihydroxycyclohexane-1,2-dione <=> 5-Deoxy-D-glucuronate. 3D-3,5/4-Trihydroxycyclohexane-1,2-dione + H2O <=> 5-Deoxy-D-glucuronate (R08603, EC 3.7.1.22). Catalysed by 3D-(3,5/4)-trihydroxycyclohexane-1,2-dione acylhydrolase (decyclizing): BZG29_12465, BZG29_24735.
5-Deoxy-D-glucuronate <=> 2-Deoxy-5-keto-D-gluconic acid (R08503, EC 5.3.1.30). Catalysed by 5-deoxy-glucuronate isomerase: BZG29_12475, BZG29_24725.
Menaquinone <=> Menaquinol. Menaquinone + H+ + NADH <=> Menaquinol + NAD+ (R02964, EC 1.6.5.2). Catalysed by NAD(P)H dehydrogenase (quinone): BZG29_19685; NAD(P)H dehydrogenase (quinone): BZG29_17315; NAD(P)H dehydrogenase (quinone): BZG29_10850.
2-Polyprenyl-6-methoxyphenol <=> 2-Polyprenyl-6-methoxy-1,4-benzoquinone. 2-Polyprenyl-6-methoxyphenol + Oxygen <=> 2-Polyprenyl-6-methoxy-1,4-benzoquinone + H2O (R08773, EC 1.14.13.-). Catalysed by 2-octaprenyl-6-methoxyphenol hydroxylase: BZG29_26985.
2-Polyprenyl-6-methoxy-1,4-benzoquinone <=> 2-Polyprenyl-3-methyl-6-methoxy-1,4-benzoquinone. 2-Polyprenyl-6-methoxy-1,4-benzoquinone + S-Adenosyl-L-methionine <=> 2-Polyprenyl-3-methyl-6-methoxy-1,4-benzoquinone + S-Adenosyl-L-homocysteine (R08774). Catalysed by demethylmenaquinone methyltransferase / 2-methoxy-6-polyprenyl-1,4-benzoquinol methylase: BZG29_03705.
2-Polyprenyl-3-methyl-6-methoxy-1,4-benzoquinone <=> 2-Polyprenyl-3-methyl-5-hydroxy-6-methoxy-1,4-benzoquinone. 2-Polyprenyl-3-methyl-6-methoxy-1,4-benzoquinone + Reduced acceptor + Oxygen <=> 2-Polyprenyl-3-methyl-5-hydroxy-6-methoxy-1,4-benzoquinone + Acceptor + H2O (R08775, EC 1.14.13.-). Catalysed by 3-demethoxyubiquinol 3-hydroxylase: BZG29_04915.
Links Ubiquinol and Ubiquinone. 2 Ubiquinol + Oxygen + 4 H+ <=> 2 Ubiquinone + 2 H2O + 4 H+ (R11325, EC 7.1.1.7). Catalysed by cytochrome bd ubiquinol oxidase subunit I: BZG29_09195, BZG29_12130, BZG29_19295; cytochrome bd ubiquinol oxidase subunit II: BZG29_09190, BZG29_12135, BZG29_19290.
Links Ubiquinol and Ubiquinone. 2 Ubiquinol + Oxygen + 8 H+ <=> 2 Ubiquinone + 2 H2O + 8 H+ (R11335, EC 7.1.1.3). Catalysed by cytochrome o ubiquinol oxidase subunit II: BZG29_15700; cytochrome o ubiquinol oxidase subunit I: BZG29_15695.
meso-2,6-Diaminoheptanedioate <=> UDP-N-acetylmuramoyl-L-alanyl-gamma-D-glutamyl-meso-2,6-diaminopimelate. ATP + UDP-N-acetylmuramoyl-L-alanyl-D-glutamate + meso-2,6-Diaminoheptanedioate <=> ADP + Orthophosphate + UDP-N-acetylmuramoyl-L-alanyl-gamma-D-glutamyl-meso-2,6-diaminopimelate (R02788, EC 6.3.2.13). Catalysed by UDP-N-acetylmuramoyl-L-alanyl-D-glutamate--2,6-diaminopimelate ligase: BZG29_05610.
UDP-N-acetylmuramoyl-L-alanyl-gamma-D-glutamyl-meso-2,6-diaminopimelate <=> UDP-N-acetylmuramoyl-L-alanyl-D-glutamyl-6-carboxy-L-lysyl-D-alanyl-D-alanine. ATP + UDP-N-acetylmuramoyl-L-alanyl-gamma-D-glutamyl-meso-2,6-diaminopimelate + D-Alanyl-D-alanine <=> ADP + Orthophosphate + UDP-N-acetylmuramoyl-L-alanyl-D-glutamyl-6-carboxy-L-lysyl-D-alanyl-D-alanine (R04617, EC 6.3.2.10). Catalysed by UDP-N-acetylmuramoyl-tripeptide--D-alanyl-D-alanine ligase: BZG29_05615.
UDP-N-acetylmuramoyl-L-alanyl-D-glutamyl-6-carboxy-L-lysyl-D-alanyl-D-alanine <=> Undecaprenyl-diphospho-N-acetylmuramoyl-L-alanyl-D-glutamyl-meso-2,6-diaminopimeloyl-D-alanyl-D-alanine. UDP-N-acetylmuramoyl-L-alanyl-D-glutamyl-6-carboxy-L-lysyl-D-alanyl-D-alanine + di-trans,poly-cis-Undecaprenyl phosphate <=> UMP + Undecaprenyl-diphospho-N-acetylmuramoyl-L-alanyl-D-glutamyl-meso-2,6-diaminopimeloyl-D-alanyl-D-alanine (R05630, EC 2.7.8.13). Catalysed by phospho-N-acetylmuramoyl-pentapeptide-transferase: BZG29_05620.
Undecaprenyl-diphospho-N-acetylmuramoyl-L-alanyl-D-glutamyl-meso-2,6-diaminopimeloyl-D-alanyl-D-alanine <=> Undecaprenyl-diphospho-N-acetylmuramoyl-(N-acetylglucosamine)-L-alanyl-D-glutamyl-meso-2,6-diaminopimeloyl-D-alanyl-D-alanine. Undecaprenyl-diphospho-N-acetylmuramoyl-L-alanyl-D-glutamyl-meso-2,6-diaminopimeloyl-D-alanyl-D-alanine + UDP-N-acetyl-alpha-D-glucosamine <=> Undecaprenyl-diphospho-N-acetylmuramoyl-(N-acetylglucosamine)-L-alanyl-D-glutamyl-meso-2,6-diaminopimeloyl-D-alanyl-D-alanine + UDP (R05032, EC 2.4.1.227). Catalysed by UDP-N-acetylglucosamine--N-acetylmuramyl-(pentapeptide) pyrophosphoryl-undecaprenol N-acetylglucosamine transferase: BZG29_05635.
Sucrose <=> D-Glucose + D-Fructose. Sucrose + H2O <=> D-Fructose + D-Glucose (R00801, EC 3.2.1.20). Catalysed by alpha-glucosidase: BZG29_11420, BZG29_13815.
UDP-glucose <=> alpha,alpha'-Trehalose 6-phosphate. UDP-glucose + alpha-D-Glucose 6-phosphate <=> UDP + alpha,alpha'-Trehalose 6-phosphate (R02737, EC 2.4.1.15). Catalysed by trehalose 6-phosphate synthase: BZG29_14055.
alpha,alpha'-Trehalose 6-phosphate <=> alpha,alpha-Trehalose. alpha,alpha'-Trehalose 6-phosphate + H2O <=> alpha,alpha-Trehalose + Orthophosphate (R02778, EC 3.1.3.12). Catalysed by trehalose 6-phosphate phosphatase: BZG29_14060.
Cellobiose <=> D-Glucose. Cellobiose + H2O <=> 2 D-Glucose (R00306, EC 3.2.1.21). Catalysed by beta-glucosidase: BZG29_16805; beta-glucosidase: BZG29_07935.
Cellodextrin <=> Cellobiose. Cellodextrin + (n-2) H2O <=> (n-2) D-Glucose + Cellobiose (R02887, EC 3.2.1.21). Catalysed by beta-glucosidase: BZG29_16805; beta-glucosidase: BZG29_07935.
beta-D-Glucoside <=> D-Glucose. beta-D-Glucoside + H2O <=> D-Glucose + ROH (R03527, EC 3.2.1.21). Catalysed by beta-glucosidase: BZG29_16805; beta-glucosidase: BZG29_07935.
D-Glucuronolactone <=> D-Glucarate. D-Glucuronolactone + NAD+ + 2 H2O <=> D-Glucarate + NADH + H+ (R02957, EC 1.2.1.3). Catalysed by aldehyde dehydrogenase (NAD+): BZG29_06075.
L-Arabinono-1,4-lactone <=> L-Arabinonate. L-Arabinono-1,4-lactone + H2O <=> L-Arabinonate (R02526, EC 3.1.1.15). Catalysed by L-arabinonolactonase: BZG29_01705.
L-Arabinonate <=> 2-Dehydro-3-deoxy-L-arabinonate. L-Arabinonate <=> 2-Dehydro-3-deoxy-L-arabinonate + H2O (R02522, EC 4.2.1.25). Catalysed by L-arabonate dehydrase: BZG29_01700, BZG29_02240.
Indole-3-acetaldehyde <=> Indole-3-acetate. Indole-3-acetaldehyde + NAD+ + H2O <=> Indole-3-acetate + NADH + H+ (R02678, EC 1.2.1.3). Catalysed by aldehyde dehydrogenase (NAD+): BZG29_06075.
(Indol-3-yl)acetamide <=> Indole-3-acetate. (Indol-3-yl)acetamide + H2O <=> Indole-3-acetate + Ammonia (R03096, EC 3.5.1.4). Catalysed by amidase: BZG29_10535, BZG29_15335.
Phenylacetyl-CoA <=> Phenylacetic acid. Phenylacetyl-CoA + H2O <=> Phenylacetic acid + CoA (R09840, EC 3.1.2.-). Catalysed by acyl-CoA thioesterase: BZG29_25685.
3-Oxoadipyl-CoA <=> 3-Oxoadipate. Succinyl-CoA + 3-Oxoadipate <=> Succinate + 3-Oxoadipyl-CoA (R02990, EC 2.8.3.6). Catalysed by 3-oxoadipate CoA-transferase, alpha subunit: BZG29_24805; 3-oxoadipate CoA-transferase, beta subunit: BZG29_24800.
L-Formylkynurenine <=> Formylanthranilate. L-Formylkynurenine + H2O <=> Formylanthranilate + L-Alanine (R03936, EC 3.7.1.3). Catalysed by kynureninase: BZG29_10335.
Anthranilate <=> L-Kynurenine. L-Kynurenine + H2O <=> Anthranilate + L-Alanine (R00987, EC 3.7.1.3). Catalysed by kynureninase: BZG29_10335.
3-Hydroxyanthranilate <=> Cinnavalininate. 2 3-Hydroxyanthranilate + 4 Oxygen <=> Cinnavalininate + 2 Superoxide + 2 Hydrogen peroxide + 2 H+ (R02670, EC 1.11.1.6). Catalysed by catalase: BZG29_04880, BZG29_14960, BZG29_23960.
Nicotinate D-ribonucleotide <=> Nicotinate. Nicotinate D-ribonucleotide + Diphosphate + ADP + Orthophosphate <=> Nicotinate + 5-Phospho-alpha-D-ribose 1-diphosphate + ATP + H2O + H+ (R01724, EC 6.3.4.21). Catalysed by nicotinate phosphoribosyltransferase: BZG29_07470.
Nicotinate D-ribonucleotide <=> Deamino-NAD+. Deamino-NAD+ + H2O <=> AMP + Nicotinate D-ribonucleotide (R03004, EC 3.6.1.22). Catalysed by NAD+ diphosphatase: BZG29_00165.
Nicotinate D-ribonucleotide <=> Nicotinate D-ribonucleoside. Nicotinate D-ribonucleotide + H2O <=> Nicotinate D-ribonucleoside + Orthophosphate (R03346, EC 3.1.3.5). Catalysed by 5'-nucleotidase: BZG29_06000, BZG29_17830; 5'/3'-nucleotidase: BZG29_21330.
Nicotinate D-ribonucleoside <=> Nicotinate. Nicotinate D-ribonucleoside + Orthophosphate <=> Nicotinate + alpha-D-Ribose 1-phosphate + H+ (R02295, EC 2.4.2.1). Catalysed by purine-nucleoside phosphorylase: BZG29_06060.
NAD+ <=> NADP+. ATP + NAD+ <=> ADP + NADP+ (R00104, EC 2.7.1.23). Catalysed by NAD+ kinase: BZG29_26515.
NAD+ <=> NADP+. NADPH + NAD+ + H+ <=> NADP+ + NADH + H+ (R13176, EC 7.1.1.1). Catalysed by proton-translocating NAD(P)+ transhydrogenase subunit alpha: BZG29_27000, BZG29_27005; proton-translocating NAD(P)+ transhydrogenase subunit beta: BZG29_26995.
dGDP <=> dGTP. dGTP + Pyruvate <=> dGDP + Phosphoenolpyruvate (R01858, EC 2.7.1.40). Catalysed by pyruvate kinase: BZG29_16655, BZG29_26220.
dGDP <=> dGMP. ATP + dGMP <=> ADP + dGDP (R02090, EC 2.7.4.8). Catalysed by guanylate kinase: BZG29_22730.
dCDP <=> dCMP. ATP + dCMP <=> ADP + dCDP (R01665, EC 2.7.4.25). Catalysed by CMP/dCMP kinase: BZG29_07685.
GDP-mannose <=> GDP-D-mannuronate. GDP-mannose + H2O + 2 NAD+ <=> GDP-D-mannuronate + 2 NADH + 2 H+ (R00880, EC 1.1.1.132). Catalysed by GDP-mannose 6-dehydrogenase: BZG29_08185.
L-Alanine <=> L-Aspartate. L-Aspartate <=> L-Alanine + CO2 (R00397, EC 4.1.1.12). Catalysed by aspartate 4-decarboxylase: BZG29_11315.
L-Alanine <=> D-Alanine (R00401, EC 5.1.1.1). Catalysed by alanine racemase: BZG29_19310, BZG29_20270.
Formate <=> CO2. Formate + NAD+ <=> H+ + CO2 + NADH (R00519, EC 1.17.1.9). Catalysed by formate dehydrogenase iron-sulfur subunit: BZG29_19740; formate dehydrogenase subunit gamma: BZG29_19735.
4-Guanidinobutanamide <=> 4-Guanidinobutanoate. 4-Guanidinobutanamide + H2O <=> 4-Guanidinobutanoate + Ammonia (R03180, EC 3.5.1.4). Catalysed by amidase: BZG29_10535, BZG29_15335.
4-Guanidinobutanal <=> 4-Guanidinobutanoate. 4-Guanidinobutanal + NAD+ + H2O <=> 4-Guanidinobutanoate + NADH + H+ (R03177, EC 1.2.1.54). Catalysed by 4-guanidinobutyraldehyde dehydrogenase / NAD-dependent aldehyde dehydrogenase: BZG29_26390.
Indole <=> L-Tryptophan. L-Serine + Indole <=> L-Tryptophan + H2O (R00674, EC 4.2.1.20). Catalysed by tryptophan synthase alpha chain: BZG29_21930; tryptophan synthase beta chain: BZG29_21935.
3-Dehydroshikimate <=> Shikimate. Shikimate + PQQ <=> 3-Dehydroshikimate + PQQH2 (R02415, EC 1.1.5.8). Catalysed by quinate dehydrogenase (quinone): BZG29_14445.
D-Glucono-1,5-lactone <=> D-Glucose. D-Glucose + Quinone <=> D-Glucono-1,5-lactone + Hydroquinone (R00305, EC 1.1.5.9). Catalysed by glucose dehydrogenase: BZG29_16760.
D-Glucono-1,5-lactone <=> D-Glucose. D-Glucose + Ubiquinone <=> D-Glucono-1,5-lactone + Ubiquinol (R06620, EC 1.1.5.2). Catalysed by quinoprotein glucose dehydrogenase: BZG29_09935, BZG29_13970.
D-Gluconic acid <=> 6-Phospho-D-gluconate. ATP + D-Gluconic acid <=> ADP + 6-Phospho-D-gluconate (R01737, EC 2.7.1.12). Catalysed by gluconokinase: BZG29_11680.
O-Phospho-L-serine <=> L-Cysteine. O-Phospho-L-serine + Hydrogen sulfide <=> L-Cysteine + Orthophosphate (R07274, EC 2.5.1.47). Catalysed by cysteine synthase: BZG29_26145.
Thymine <=> Thymidine. Thymidine + Orthophosphate <=> Thymine + 2-Deoxy-D-ribose 1-phosphate (R01570, EC 2.4.2.2, 2.4.2.4). Catalysed by thymidine phosphorylase: BZG29_06080; purine/pyrimidine-nucleoside phosphorylase: BZG29_08550.
Thymidine <=> dTMP. ATP + Thymidine <=> ADP + dTMP (R01567, EC 2.7.1.21). Catalysed by thymidine kinase: BZG29_18305.
dTTP <=> dTMP. dTTP + H2O <=> dTMP + Diphosphate (R11323, EC 3.6.1.-). Catalysed by nucleoside triphosphate pyrophosphatase: BZG29_24090.
dTMP <=> Thymine. dTMP + H2O <=> Thymine + 2-Deoxy-D-ribose 1-phosphate (R12956, EC 3.2.2.10). Catalysed by pyrimidine/purine-5'-nucleotide nucleosidase: BZG29_17755.
Thymidine <=> dTMP. dTMP + H2O <=> Thymidine + Orthophosphate (R01569, EC 3.1.3.5, 3.1.3.89). Catalysed by 5'-nucleotidase: BZG29_06000, BZG29_17830; 5'/3'-nucleotidase: BZG29_21330; 5'-nucleotidase: BZG29_19505.
7,8-Diaminononanoate <=> 8-Amino-7-(carboxyamino)nonanoate. 7,8-Diaminononanoate + CO2 <=> 8-Amino-7-(carboxyamino)nonanoate (R12933, EC 6.3.3.3). Catalysed by dethiobiotin synthetase: BZG29_00955.
3-Hydroxypimeloyl-CoA <=> 3-Oxopimeloyl-CoA. 3-Hydroxypimeloyl-CoA + NAD+ <=> 3-Oxopimeloyl-CoA + NADH + H+ (R05305, EC 1.1.1.35). Catalysed by 3-hydroxyacyl-CoA dehydrogenase: BZG29_03780, BZG29_15940.
3-Oxopimeloyl-CoA <=> Glutaryl-CoA. 3-Oxopimeloyl-CoA + CoA <=> Glutaryl-CoA + Acetyl-CoA (R05586, EC 2.3.1.16). Catalysed by acetyl-CoA acyltransferase: BZG29_03790.
Biotin <=> Biotinyl-5'-AMP. ATP + Biotin <=> Diphosphate + Biotinyl-5'-AMP (R01074, EC 6.3.4.15). Catalysed by BirA family transcriptional regulator, biotin operon repressor / biotin---[acetyl-CoA-carboxylase] ligase: BZG29_04750.
Biotinyl-5'-AMP <=> Holo-[carboxylase]. Biotinyl-5'-AMP + Apo-[carboxylase] <=> AMP + Holo-[carboxylase] (R05145, EC 6.3.4.15). Catalysed by BirA family transcriptional regulator, biotin operon repressor / biotin---[acetyl-CoA-carboxylase] ligase: BZG29_04750.
Urea <=> HCO3-. Urea + 2 H2O <=> HCO3- + 2 Ammonia (R13420, EC 3.5.1.5). Catalysed by urease subunit alpha: BZG29_18925; urease subunit beta: BZG29_18930; urease subunit gamma: BZG29_18935.
HCO3- <=> CO2. HCO3- + H+ <=> CO2 + H2O (R10092, EC 4.2.1.1). Catalysed by carbonic anhydrase: BZG29_13885, BZG29_14625, BZG29_26485; carbonic anhydrase: BZG29_24650.
Starch <=> Dextrin. Starch <=> Dextrin + Maltose (R02112, EC 3.2.1.1). Catalysed by alpha-amylase: BZG29_11395.
Maltodextrin <=> Maltose. Maltodextrin + H2O <=> Maltose (R11262, EC 3.2.1.1). Catalysed by alpha-amylase: BZG29_11395.
Maltose <=> D-Glucose. Maltose + H2O <=> 2 D-Glucose (R00028, EC 3.2.1.20). Catalysed by alpha-glucosidase: BZG29_11420, BZG29_13815.
4a-Hydroxytetrahydrobiopterin <=> Dihydrobiopterin. 4a-Hydroxytetrahydrobiopterin <=> Dihydrobiopterin + H2O (R04734, EC 4.2.1.96). Catalysed by 4a-hydroxytetrahydrobiopterin dehydratase: BZG29_08615.
Tetrahydrobiopterin <=> 7,8-Dihydrobiopterin. Tetrahydrobiopterin + NADP+ <=> 7,8-Dihydrobiopterin + NADPH + H+ (R11765, EC 1.5.1.3). Catalysed by dihydrofolate reductase: BZG29_17410.
O-Acetyl-L-serine <=> S-Sulfo-L-cysteine. O-Acetyl-L-serine + Thiosulfate <=> S-Sulfo-L-cysteine + Acetate (R03132, EC 2.5.1.144). Catalysed by S-sulfo-L-cysteine synthase (O-acetyl-L-serine-dependent): BZG29_07735.
Naringenin <=> Naringenin 7-O-beta-D-glucoside. Naringenin 7-O-beta-D-glucoside + H2O <=> Naringenin + beta-D-Glucose (R13081, EC 3.2.1.21). Catalysed by beta-glucosidase: BZG29_16805; beta-glucosidase: BZG29_07935.
(S)-4-Hydroxymandelonitrile <=> Dhurrin. Dhurrin + H2O <=> (S)-4-Hydroxymandelonitrile + beta-D-Glucose (R10035, EC 3.2.1.21). Catalysed by beta-glucosidase: BZG29_16805; beta-glucosidase: BZG29_07935.
Reduced FMN <=> FMN. Reduced FMN + NADP+ <=> FMN + NADPH + H+ (R05706, EC 1.5.1.38). Catalysed by FMN reductase: BZG29_01380, BZG29_11600.
Reduced FMN <=> Prenylated FMNH2. Dimethylallyl phosphate + Reduced FMN <=> Prenylated FMNH2 + Orthophosphate (R11225, EC 2.5.1.129). Catalysed by flavin prenyltransferase: BZG29_00735.
S-(Hydroxymethyl)glutathione <=> S-Formylglutathione. S-(Hydroxymethyl)glutathione + NAD+ <=> S-Formylglutathione + NADH + H+ (R06983, EC 1.1.1.284). Catalysed by S-(hydroxymethyl)glutathione dehydrogenase / alcohol dehydrogenase: BZG29_04125, BZG29_05100.
S-Formylglutathione <=> Formate. S-Formylglutathione + H2O <=> Formate + Glutathione (R00527, EC 3.1.2.12). Catalysed by S-formylglutathione hydrolase: BZG29_11750.
D-Galacturonate <=> D-Galactaro-1,5-lactone. D-Galacturonate + NAD+ <=> D-Galactaro-1,5-lactone + NADH + H+ (R10841, EC 1.1.1.203). Catalysed by uronate dehydrogenase: BZG29_09990.
Molybdoenzyme molybdenum cofactor <=> Cytidylyl molybdenum cofactor. Molybdoenzyme molybdenum cofactor + CTP <=> Cytidylyl molybdenum cofactor + Diphosphate (R11582, EC 2.7.7.76). Catalysed by molybdenum cofactor cytidylyltransferase: BZG29_04445.
Protodeoxyviolaceinic acid <=> Protoviolaceinic acid. Protodeoxyviolaceinic acid + NADH + H+ + Oxygen <=> Protoviolaceinic acid + NAD+ + H2O (R11158, EC 1.14.13.217). Catalysed by protodeoxyviolaceinate monooxygenase: BZG29_16960.
Protoviolaceinic acid <=> Violaceinic acid. Protoviolaceinic acid + Oxygen + NADH + H+ <=> Violaceinic acid + NAD+ + H2O (R11373, EC 1.14.13.224). Catalysed by violacein synthase: BZG29_16955.
5-Oxoproline <=> L-Glutamate. ATP + 5-Oxoproline + 2 H2O <=> ADP + Orthophosphate + L-Glutamate (R00251, EC 3.5.2.9). Catalysed by 5-oxoprolinase (ATP-hydrolysing): BZG29_14430.
Propanoate <=> Propanoyl-CoA. ATP + Propanoate + CoA <=> AMP + Diphosphate + Propanoyl-CoA (R00925, EC 6.2.1.1, 6.2.1.17). Catalysed by acetyl-CoA synthetase: BZG29_06755; propionyl-CoA synthetase: BZG29_18580.
Propanoate <=> Propanoyl phosphate. ATP + Propanoate <=> ADP + Propanoyl phosphate (R01353, EC 2.7.2.1). Catalysed by acetate kinase: BZG29_25445.
D-Galactosamine 6-phosphate <=> D-Tagatose 6-phosphate. D-Galactosamine 6-phosphate + H2O <=> D-Tagatose 6-phosphate + Ammonia (R08365, EC 3.5.99.-). Catalysed by D-galactosamine 6-phosphate deaminase/isomerase: BZG29_13810.
D-Tagatose 6-phosphate <=> D-Tagatose 1,6-bisphosphate. D-Tagatose 6-phosphate + ATP <=> D-Tagatose 1,6-bisphosphate + ADP (R03236, EC 2.7.1.11). Catalysed by ATP-dependent phosphofructokinase / diphosphate-dependent phosphofructokinase: BZG29_26335.
D-Tagatose 1,6-bisphosphate <=> D-Glyceraldehyde 3-phosphate. D-Tagatose 1,6-bisphosphate <=> Glycerone phosphate + D-Glyceraldehyde 3-phosphate (R01069, EC 4.1.2.40). Catalysed by D-tagatose-1,6-bisphosphate aldolase subunit GatZ/KbaZ: BZG29_13800.
myo-Inositol 4-phosphate <=> myo-Inositol. myo-Inositol 4-phosphate + H2O <=> myo-Inositol + Orthophosphate (R01186, EC 3.1.3.25). Catalysed by myo-inositol-1(or 4)-monophosphatase: BZG29_09750, BZG29_24755.
4-Aminobutyraldehyde <=> 4-Aminobutanoate. 4-Aminobutyraldehyde + NADP+ + H2O <=> 4-Aminobutanoate + NADPH + H+ (R01986, EC 1.2.1.3). Catalysed by aldehyde dehydrogenase (NAD+): BZG29_06075.
4-Aminobutyraldehyde <=> 4-Aminobutanoate. 4-Aminobutyraldehyde + NAD+ + H2O <=> 4-Aminobutanoate + NADH + H+ (R02549, EC 1.2.1.3, 1.2.1.-). Catalysed by aldehyde dehydrogenase (NAD+): BZG29_06075; 4-guanidinobutyraldehyde dehydrogenase / NAD-dependent aldehyde dehydrogenase: BZG29_26390.
Putrescine <=> 4-Aminobutyraldehyde. Putrescine + Pyruvate <=> 4-Aminobutyraldehyde + L-Alanine (R08714, EC 2.6.1.113). Catalysed by putrescine---pyruvate transaminase: BZG29_26410.
3,4-Dihydroxymandelaldehyde <=> 3,4-Dihydroxyphenylethyleneglycol. 3,4-Dihydroxyphenylethyleneglycol + NAD+ <=> 3,4-Dihydroxymandelaldehyde + NADH + H+ (R04880, EC 1.1.1.1). Catalysed by S-(hydroxymethyl)glutathione dehydrogenase / alcohol dehydrogenase: BZG29_04125, BZG29_05100; alcohol dehydrogenase, propanol-preferring: BZG29_15445.
Creatinine <=> N-Methylhydantoin. Creatinine + H2O <=> N-Methylhydantoin + Ammonia (R02922, EC 3.5.4.21). Catalysed by cytosine/creatinine deaminase: BZG29_23810.
L-Glutamate 5-semialdehyde <=> L-Glutamate. L-Glutamate 5-semialdehyde + NAD+ + H2O <=> L-Glutamate + NADH + H+ (R00245, EC 1.2.1.88). Catalysed by RHH-type transcriptional regulator, proline utilization regulon repressor / proline dehydrogenase / delta 1-pyrroline-5-carboxylate dehydrogenase: putA.
Arabinan <=> L-Arabinose. Arabinan + H2O <=> Arabinan + L-Arabinose (R01762, EC 3.2.1.55). Catalysed by alpha-L-arabinofuranosidase: BZG29_02260.
sn-Glycerol 3-phosphate <=> Glycerone phosphate. sn-Glycerol 3-phosphate + NAD+ <=> Glycerone phosphate + NADH + H+ (R00842, EC 1.1.1.94). Catalysed by glycerol-3-phosphate dehydrogenase (NAD(P)+): BZG29_02595.
sn-Glycerol 3-phosphate <=> Glycerone phosphate. sn-Glycerol 3-phosphate + NADP+ <=> Glycerone phosphate + NADPH + H+ (R00844, EC 1.1.1.94). Catalysed by glycerol-3-phosphate dehydrogenase (NAD(P)+): BZG29_02595.
sn-Glycerol 3-phosphate <=> Glycerol. ATP + Glycerol <=> ADP + sn-Glycerol 3-phosphate (R00847, EC 2.7.1.30). Catalysed by glycerol kinase: BZG29_18265, BZG29_19360.
sn-Glycerol 3-phosphate <=> Glycerone phosphate. sn-Glycerol 3-phosphate + FAD <=> Glycerone phosphate + FADH2 (R00848, EC 1.1.5.3). Catalysed by glycerol-3-phosphate dehydrogenase: BZG29_10260, BZG29_18260, BZG29_19395.
sn-Glycerol 3-phosphate <=> 1-Acyl-sn-glycerol 3-phosphate. Acyl phosphate + sn-Glycerol 3-phosphate <=> 1-Acyl-sn-glycerol 3-phosphate + Orthophosphate (R12241, EC 2.3.1.275). Catalysed by acyl phosphate:glycerol-3-phosphate acyltransferase: BZG29_24510.
Acylglycerone phosphate <=> O-Alkylglycerone phosphate. Acylglycerone phosphate + Long-chain alcohol <=> O-Alkylglycerone phosphate + Long-chain acid anion (R04311, EC 2.5.1.26). Catalysed by alkyldihydroxyacetonephosphate synthase: BZG29_10255.
1-Organyl-2-lyso-sn-glycero-3-phosphocholine <=> 1-Radyl-2-acyl-sn-glycero-3-phosphocholine. 1-Radyl-2-acyl-sn-glycero-3-phosphocholine + H2O <=> 1-Organyl-2-lyso-sn-glycero-3-phosphocholine + Carboxylate (R07387, EC 3.1.1.4). Catalysed by phospholipase A1/A2: BZG29_15785.
1,2-Diacyl-sn-glycerol <=> Phosphatidate. ATP + 1,2-Diacyl-sn-glycerol <=> ADP + Phosphatidate (R02240, EC 2.7.1.107). Catalysed by diacylglycerol kinase (ATP): BZG29_23355.
1,2-Diacyl-sn-glycerol <=> 3-D-Glucosyl-1,2-diacylglycerol. UDP-glucose + 1,2-Diacyl-sn-glycerol <=> UDP + 3-D-Glucosyl-1,2-diacylglycerol (R02689, EC 2.4.1.315). Catalysed by processive 1,2-diacylglycerol beta-glucosyltransferase: BZG29_02850.
3-D-Glucosyl-1,2-diacylglycerol <=> Diglucosyldiacylglycerol. 3-D-Glucosyl-1,2-diacylglycerol + UDP-glucose <=> Diglucosyldiacylglycerol + UDP (R04377, EC 2.4.1.315). Catalysed by processive 1,2-diacylglycerol beta-glucosyltransferase: BZG29_02850.
N-Acetyl-D-glucosamine 6-phosphate <=> D-Glucosamine 6-phosphate. N-Acetyl-D-glucosamine 6-phosphate + H2O <=> D-Glucosamine 6-phosphate + Acetate (R02059, EC 3.5.1.25). Catalysed by N-acetylglucosamine-6-phosphate deacetylase: BZG29_07285, BZG29_13790.
N-Acetyl-D-glucosamine 6-phosphate <=> N-Acetylmuramic acid 6-phosphate. (R)-Lactate + N-Acetyl-D-glucosamine 6-phosphate <=> N-Acetylmuramic acid 6-phosphate + H2O (R08555, EC 4.2.1.126). Catalysed by N-acetylmuramic acid 6-phosphate etherase: BZG29_00900.
Phytic acid <=> D-myo-Inositol 1,2,4,5,6-pentakisphosphate. Phytic acid + H2O <=> D-myo-Inositol 1,2,4,5,6-pentakisphosphate + Orthophosphate (R03371, EC 3.1.3.8). Catalysed by 3-phytase: BZG29_16270.
Ethanolamine <=> Acetaldehyde. Ethanolamine <=> Acetaldehyde + Ammonia (R00749, EC 4.3.1.7). Catalysed by ethanolamine ammonia-lyase large subunit: BZG29_24420; ethanolamine ammonia-lyase small subunit: BZG29_24415.
CDP-diacylglycerol + Phosphatidylglycerol <=> Cardiolipin. Phosphatidylglycerol + CDP-diacylglycerol <=> Cardiolipin + CMP (R02030, EC 2.7.8.41). Catalysed by cardiolipin synthase (CMP-forming): BZG29_19870.
Cardiolipin <=> Phosphatidylglycerol. 2 Phosphatidylglycerol <=> Cardiolipin + Glycerol (R07390, EC 2.7.8.-). Catalysed by cardiolipin synthase A/B: BZG29_03760, BZG29_09355.
Cardiolipin <=> Phosphatidylglycerol. Phosphatidylglycerol + Phosphatidylethanolamine <=> Cardiolipin + Ethanolamine (R11062, EC 2.7.8.-). Catalysed by cardiolipin synthase C: BZG29_07725, BZG29_10460.
D-Glucose 6-phosphate <=> D-Glucose. ATP + D-Glucose <=> ADP + D-Glucose 6-phosphate (R00299, EC 2.7.1.2). Catalysed by glucokinase: BZG29_06630, BZG29_12375.
D-Glucose 6-phosphate <=> D-Fructose 6-phosphate (R00771, EC 5.3.1.9). Catalysed by glucose-6-phosphate isomerase: BZG29_22630.
Glutathione <=> Cys-Gly. Glutathione + H2O <=> Cys-Gly + L-Glutamate (R00494, EC 3.4.19.13). Catalysed by gamma-glutamyltranspeptidase / glutathione hydrolase: BZG29_08015.
Cys-Gly <=> Glycine + L-Cysteine. Cys-Gly + H2O <=> L-Cysteine + Glycine (R00899, EC 3.4.11.1, 3.4.11.2, 3.4.13.-). Catalysed by leucyl aminopeptidase: BZG29_08410; aminopeptidase N: BZG29_24025; dipeptidase D: BZG29_06955.
Glutathione <=> (5-L-Glutamyl)-L-amino acid. Glutathione + L-Amino acid <=> Cys-Gly + (5-L-Glutamyl)-L-amino acid (R01262, EC 2.3.2.2). Catalysed by gamma-glutamyltranspeptidase / glutathione hydrolase: BZG29_08015.
Glutathione <=> R-S-Glutathione. RX + Glutathione <=> Halide + R-S-Glutathione (R03522, EC 2.5.1.18). Catalysed by glutathione S-transferase: BZG29_02805, BZG29_06465, BZG29_10215, BZG29_13480, BZG29_18150, BZG29_21180, BZG29_21810, BZG29_27030, BZG29_27100, BZG29_27265.
R-S-Glutathione <=> R-S-Cysteinylglycine. R-S-Glutathione + H2O <=> R-S-Cysteinylglycine + L-Glutamate (R03916, EC 2.3.2.2). Catalysed by gamma-glutamyltranspeptidase / glutathione hydrolase: BZG29_08015.
R-S-Cysteinylglycine <=> S-Substituted L-cysteine. R-S-Cysteinylglycine + H2O <=> S-Substituted L-cysteine + Glycine (R04951, EC 3.4.11.1, 3.4.11.2, 3.4.13.-). Catalysed by leucyl aminopeptidase: BZG29_08410; aminopeptidase N: BZG29_24025; dipeptidase D: BZG29_06955.
Glutathione <=> 5-Oxoproline + Cys-Gly. Glutathione <=> Cys-Gly + 5-Oxoproline (R11861, EC 4.3.2.7). Catalysed by glutathione-specific gamma-glutamylcyclotransferase: BZG29_20930.
Glutathione disulfide <=> Glutathione. Hydrogen peroxide + 2 Glutathione <=> Glutathione disulfide + 2 H2O (R00274, EC 1.11.1.9). Catalysed by glutathione peroxidase: BZG29_01735, BZG29_05245, BZG29_22020.
Glutathione disulfide <=> Glutathione. 2 Glutathione + ROOH <=> Glutathione disulfide + H2O + ROH (R12578, EC 1.11.1.27). Catalysed by glutaredoxin/glutathione-dependent peroxiredoxin: BZG29_05665.
Tetrathionate <=> Thiosulfate. Tetrathionate + 2 e- <=> 2 Thiosulfate (R10150). Catalysed by tetrathionate reductase subunit A: BZG29_03450; tetrathionate reductase subunit B: BZG29_03440; tetrathionate reductase subunit C: BZG29_03445.
L-Fucose <=> L-Fucono-1,5-lactone. L-Fucose + NAD+ <=> L-Fucono-1,5-lactone + NADH + H+ (R08926, EC 1.1.1.122). Catalysed by D-threo-aldose 1-dehydrogenase: BZG29_14170.
Nitroalkane <=> Nitrite. Ethylnitronate + Oxygen + Reduced FMN <=> Acetaldehyde + Nitrite + FMN + H2O (R00025, EC 1.13.12.16). Catalysed by nitronate monooxygenase: BZG29_01810, BZG29_08535, BZG29_13515.
